Lactobacillus pontis DSM 8475 (Tjmoutinho/Lactobacillus): Glycerophospholipid metabolism
Organism: Limosilactobacillus pontis DSM 8475
9 reactions and 6 genes.
The model file names no subsystems; reactions are grouped by the subsystem or pathway that their identifiers have in BiGG, VMH, KEGG or MetaCyc, so a group may be only a fragment of its pathway.

reaction | equation | compartment | EC | gene rule | PMID
sn-Glycero-3-phosphocholine glycerophosphohydrolase | H2O + Glycerophosphocholine => H+ + Glycerol-3-phosphate + Choline | cytosol | 3.1.4.2, 3.1.4.46 | 1423794_._3_._peg_._629 | -
sn-Glycerol-3-phosphate:NADP+ 2-oxidoreductase | NADP + Glycerol-3-phosphate <=> NADPH + H+ + Glycerone-phosphate | cytosol | 1.1.1.94 | 1423794_._3_._peg_._252 or 1423794_._3_._peg_._252 | -
sn-Glycerol-3-phosphate:NAD+ 2-oxidoreductase | NAD + Glycerol-3-phosphate <=> NADH + H+ + Glycerone-phosphate | cytosol | 1.1.1.8, 1.1.1.94 | 1423794_._3_._peg_._252 or 1423794_._3_._peg_._252 | -
Acyl-CoA:glycerone-phosphate O-acyltransferase | Glycerone-phosphate + Acyl-CoA <=> CoA + Acylglycerone phosphate | cytosol | 2.3.1.42 | 1423794_._3_._peg_._225 | -
sn-Glycero-3-phosphoethanolamine glycerophosphohydrolase | H2O + Glycerophosphoethanolamine <=> H+ + Glycerol-3-phosphate + Aminoethanol | cytosol | 3.1.4.2, 3.1.4.46 | 1423794_._3_._peg_._629 | -
CTP:sn-glycerol-3-phosphate cytidylyltransferase | CTP + Glycerol-3-phosphate => PPi + CDPglycerol | cytosol | 2.7.7.39 | - | -
ethanolamine ammonia-lyase (acetaldehyde-forming) | Aminoethanol <=> NH3 + Acetaldehyde | cytosol | 4.3.1.7 | 1423794_._3_._peg_._1479 | -
ATP:choline phosphotransferase | ATP + Choline <=> ADP + H+ + Phosphocholine | cytosol | 2.7.1.32 | 1423794_._3_._peg_._403 | -
CTP:ethanolamine-phosphate cytidylyltransferase | CTP + Phosphoethanolamine <=> PPi + CDPethanolamine | cytosol | 2.7.7.14 | 1423794_._3_._peg_._1571 | -

Genes: 1423794_._3_._peg_._1479, 1423794_._3_._peg_._252, 1423794_._3_._peg_._629, 1423794_._3_._peg_._1571, 1423794_._3_._peg_._403, 1423794_._3_._peg_._225